AGORA2 Staphylococcus capitis CR0101: Nucleotide interconversion
Organism: Staphylococcus capitis CR0101
65 reactions and 35 genes.

reaction | equation | compartment | EC | gene rule | PMID
2,3-Cyclic UMP 3-nucleotidohydrolase | 2,3-cyclic UMP(1-) + H2O -> 3-UMP(2-) + H+ | cytosol | 3.1.4.16 | g.209242.CDS.1691 or g.209242.CDS.1796 | -
2,3-Cyclic CMP 3-nucleotidohydrolase | 2,3-Cyclic CMP + H2O -> 3-cmp + H+ | cytosol | 3.1.4.16 | g.209242.CDS.1796 or g.209242.CDS.1691 | -
2,3-Cyclic AMP 3-nucleotidohydrolase | 2,3-Cyclic AMP + H2O -> 3-AMP(2-) + H+ | cytosol | 3.1.4.16 | g.209242.CDS.1691 or g.209242.CDS.1796 | -
2,3-Cyclic GMP 3-nucleotidohydrolase | 2,3-Cyclic GMP + H2O -> 3-GMP + H+ | cytosol | 3.1.4.16 | g.209242.CDS.1691 or g.209242.CDS.1796 | -
deoxycytidine kinase | ATP + Deoxycytidine <-> ADP + dCMP + H+ | cytosol | 2.7.1.74 | - | -
Cytidylate Kinase (dCMP) | ATP + dCMP <-> ADP + dCDP | cytosol | 2.7.4.13, 2.7.4.14, 2.7.4.25 | g.209242.CDS.0 | -
Nucleoside-Diphosphate Kinase (ATP:dCDP) | ATP + dCDP <-> ADP + dCTP | cytosol | 2.7.4.6 | g.209242.CDS.201 | -
Adenylate Kinase | AMP + ATP <-> 2 ADP | cytosol | 2.7.4.3 | g.209242.CDS.2186 | -
Adenylate Cyclase | ATP -> 3,5-cyclic AMP(1-) + Diphosphate | cytosol | 4.6.1.1 | g.209242.CDS.1589 or g.209242.CDS.1589 | -
ADPribose Diphosphatase | ADPribose + H2O -> AMP + 2 H+ + alpha-D-Ribose 5-phosphate | cytosol | 3.6.1.13 | g.209242.CDS.781 | -
3, 5-Bisphosphate Nucleotidase | H2O + adenosine 3,5-bismonophosphate(4-) -> AMP + phosphate | cytosol | 3.1.3.7, 3.1.3.97 | - | -
ATPcytidine 5-Phosphotransferase | ATP + Cytidine -> ADP + CMP + H+ | cytosol | 2.7.1.213, 2.7.1.48 | g.209242.CDS.649 | -
cytidine kinase (GTP) | Cytidine + GTP -> CMP + GDP + H+ | cytosol | 2.7.1.213, 2.7.1.48 | g.209242.CDS.649 | -
Cytidylate Kinase (CMP) | ATP + CMP <-> ADP + CDP | cytosol | 2.7.4.14, 2.7.4.25 | g.209242.CDS.0 | -
Nucleoside-Diphosphate Kinase (ATP:CDP) | ATP + CDP <-> ADP + CTP | cytosol | 2.7.4.6 | g.209242.CDS.201 | -
ribonucleoside-triphosphate reductase (CTP) | CTP + Reduced thioredoxin -> dCTP + H2O + Oxidized thioredoxin | cytosol | 1.17.4.2 | g.209242.CDS.1832 | -
Ribonucleoside-Diphosphate Reductase (CDP) | CDP + Reduced thioredoxin -> dCDP + H2O + Oxidized thioredoxin | cytosol | 1.17.4.1 | g.209242.CDS.1351 and g.209242.CDS.1183 and g.209242.CDS.1919 | -
Deoxyuridine Kinase (ATP:Deoxyuridine) | ATP + Deoxyuridine -> ADP + dUMP + H+ | cytosol | 2.7.1.145, 2.7.1.21 | g.209242.CDS.2151 | -
Thymidylate Synthase | dUMP + 5,10-Methylenetetrahydrofolate -> 7,8-Dihydrofolate + dTMP | cytosol | 2.1.1.45 | g.209242.CDS.991 | -
DTMP Kinase | ATP + dTMP -> ADP + dTDP | cytosol | 2.7.4.12, 2.7.4.13, 2.7.4.9 | g.209242.CDS.1123 | -
Nucleoside-Diphosphate Kinase (ATP:dTDP) | ATP + dTDP <-> ADP + dTTP | cytosol | 2.7.4.6 | g.209242.CDS.201 | -
ATP:dUMP Phosphotransferase | ATP + dUMP <-> ADP + dUDP | cytosol | 3.2.1.18 | g.209242.CDS.194 or g.209242.CDS.23 | -
Nucleoside-Diphosphate Kinase (ATP:dUDP) | ATP + dUDP <-> ADP + dUTP | cytosol | 2.7.4.6 | g.209242.CDS.201 | -
Deoxyuridine Phosphorylase | Deoxyuridine + phosphate <-> 2-Deoxy-D-ribose 1-phosphate + uracil | cytosol | 2.4.2.1, 2.4.2.2, 2.4.2.3, 2.4.2.4 | g.209242.CDS.2371 or g.209242.CDS.2160 | -
Inosine hydrolase | H2O + Inosine -> Hypoxanthine + D-ribose | cytosol | 3.2.2.8 | g.209242.CDS.2373 or g.209242.CDS.848 or g.209242.CDS.460 | -
Nucleoside-Diphosphate Kinase (ATP:GDP) | ATP + GDP <-> ADP + GTP | cytosol | 2.7.4.6 | g.209242.CDS.201 | -
Nucleoside-Diphosphate Kinase (ATP:UDP) | ATP + UDP <-> ADP + UTP | cytosol | 2.7.4.6 | g.209242.CDS.201 | -
CTP Synthase (NH3) | ATP + Ammonium + UTP -> ADP + CTP + 2 H+ + phosphate | cytosol | 6.3.4.2 | g.209242.CDS.2164 or g.209242.CDS.1295 | -
UTPcytidine 5-phosphotransferase | Cytidine + UTP -> CMP + H+ + UDP | cytosol | 2.7.1.48 | g.209242.CDS.649 | -
ribonucleoside-triphosphate reductase (UTP) | Reduced thioredoxin + UTP -> dUTP + H2O + Oxidized thioredoxin | cytosol | 1.17.4.2 | g.209242.CDS.1832 | -
5-Nucleotidase (AMP) | AMP + H2O -> Adenosine + phosphate | cytosol | 3.1.3.5 | g.209242.CDS.1248 | -
Adenosine Kinase | Adenosine + ATP -> ADP + AMP + H+ | cytosol | 2.7.1.20, 2.7.1.74 | g.209242.CDS.379 | -
Purine-Nucleoside Phosphorylase (Adenosine) | Adenosine + phosphate <-> Adenine + alpha-D-Ribose 1-phosphate | cytosol | 2.4.2.1 | g.209242.CDS.2371 | -
Purine-Nucleoside Phosphorylase (Xanthosine) | phosphate + xanthosine <-> alpha-D-Ribose 1-phosphate + Xanthine | cytosol | 2.4.2.-, 2.4.2.1 | g.209242.CDS.2371 | -
Ribonucleoside-Diphosphate Reductase (ADP) | ADP + Reduced thioredoxin -> dADP + H2O + Oxidized thioredoxin | cytosol | 1.17.4.1 | g.209242.CDS.1183 and g.209242.CDS.1351 and g.209242.CDS.1919 | -
guanylate kinase (GMPdATP) | dATP + GMP <-> dADP + GDP | cytosol | 2.7.4.8 | g.209242.CDS.23 | -
Nucleoside-Diphosphate Kinase (ATP:dADP) | ATP + dADP <-> ADP + dATP | cytosol | 2.7.4.6 | g.209242.CDS.201 | -
ATP:AMP Phosphotransferase Ec:2.7.4.11 | ATP + dAMP(2-) <-> ADP + dADP | cytosol | 2.7.4.11 | g.209242.CDS.2186 | -
Ribonucleoside-Diphosphate Reductase (GDP) | GDP + Reduced thioredoxin -> dGDP + H2O + Oxidized thioredoxin | cytosol | 1.17.4.1 | g.209242.CDS.1183 and g.209242.CDS.1351 and g.209242.CDS.1919 | -
Deoxyguanylate Kinase (dGMP:ATP) | ATP + dGMP <-> ADP + dGDP | cytosol | 2.7.4.12, 2.7.4.13, 2.7.4.8 | g.209242.CDS.23 or g.209242.CDS.23 | -
Nucleoside-Diphosphate Kinase (ATP:dGDP) | ATP + dGDP <-> ADP + dGTP | cytosol | 2.7.4.6 | g.209242.CDS.201 | -
Nucleoside triphosphate tripolyhydrolase | dGTP + H2O -> Deoxyguanosine + triphosphate(5-) | cytosol | 3.1.5.1 | g.209242.CDS.1865 | -
ATP:Deoxyguanosine 5-Phosphotransferase | ATP + Deoxyguanosine -> ADP + dGMP + H+ | cytosol | 2.7.1.113 | ((g.209242.CDS.1025 or g.209242.CDS.1718) and (g.209242.CDS.1718 or g.209242.CDS.1025)) or (g.209242.CDS.1025 or g.209242.CDS.1718) | -
5-Nucleotidase (dGMP) | dGMP + H2O -> Deoxyguanosine + phosphate | cytosol | 3.1.3.5, 3.1.3.89 | g.209242.CDS.1248 | -
adenylate kinase (Inorganic triphosphate) | AMP + triphosphate(5-) <-> ADP + Diphosphate | cytosol | 2.7.4.3 | g.209242.CDS.2186 | -
Ribonucleoside-Diphosphate Reductase (UDP) | Reduced thioredoxin + UDP -> dUDP + H2O + Oxidized thioredoxin | cytosol | 1.17.4.1 | g.209242.CDS.1919 and g.209242.CDS.1183 and g.209242.CDS.1351 | -
ribonucleoside-triphosphate reductase (ATP) | ATP + Reduced thioredoxin -> dATP + H2O + Oxidized thioredoxin | cytosol | 1.17.4.2 | g.209242.CDS.1832 | -
ribonucleoside-triphosphate reductase (GTP) | GTP + Reduced thioredoxin -> dGTP + H2O + Oxidized thioredoxin | cytosol | 1.17.4.2 | g.209242.CDS.1832 | -
Sulfate Adenylyltransferase | ATP + H+ + sulfate -> 5-adenylyl sulfate(2-) + Diphosphate | cytosol | 2.7.7.4 | g.209242.CDS.1238 | -
Adenylyl-Sulfate Kinase | 5-adenylyl sulfate(2-) + ATP -> ADP + H+ + Phosphoadenosine phosphosulfate | cytosol | 2.7.1.25 | g.209242.CDS.1007 | -
Thymidine Kinase (ATP:Thymidine) | ATP + Thymidine -> ADP + dTMP + H+ | cytosol | 2.7.1.145, 2.7.1.21 | g.209242.CDS.2151 | -
UMP Kinase | ATP + UMP <-> ADP + UDP | cytosol | 2.7.4.14, 2.7.4.22, 2.7.4.4 | g.209242.CDS.194 or g.209242.CDS.2186 or g.209242.CDS.23 | -
Adenylosuccinate Synthase | L-aspartate + GTP + IMP -> N6-(1,2-Dicarboxyethyl)-AMP + GDP + 2 H+ + phosphate | cytosol | 6.3.4.4 | g.209242.CDS.217 | -
ITPcytidine 5-phosphotransferase | Cytidine + ITP(3-) -> CMP + H+ + IDP(3-) | cytosol | 2.7.4.14 | g.209242.CDS.0 | -
Nucleoside-Diphosphate Kinase (ATP:IDP) | ATP + IDP(3-) <-> ADP + ITP(3-) | cytosol | 2.7.4.6 | g.209242.CDS.201 | -
Deoxyadenosine Kinase | ATP + 2-deoxyadenosine -> ADP + dAMP(2-) + H+ | cytosol | 2.7.1.145, 2.7.1.74, 2.7.1.76 | (g.209242.CDS.1025 or g.209242.CDS.1718) and (g.209242.CDS.1718 or g.209242.CDS.1025) | -
5-Nucleotidase (dAMP) | dAMP(2-) + H2O -> 2-deoxyadenosine + phosphate | cytosol | 3.1.3.5, 3.1.3.89 | g.209242.CDS.1248 | -
Guanylate Kinase (GMP:ATP) | ATP + GMP <-> ADP + GDP | cytosol | 2.7.4.8 | g.209242.CDS.23 or g.209242.CDS.23 | -
GMP Reductase | GMP + 2 H+ + NADPH -> IMP + NADP+ + Ammonium | cytosol | 1.7.1.7 | g.209242.CDS.895 | -
IMP Dehydrogenase | H2O + IMP + NAD+ -> H+ + NADH + Xanthosine 5-phosphate | cytosol | 1.1.1.205 | g.209242.CDS.910 | -
GMP Synthase | ATP + L-glutamine + H2O + Xanthosine 5-phosphate -> AMP + L-glutamate + GMP + 2 H+ + Diphosphate | cytosol | 6.3.5.2 | g.209242.CDS.310 | -
5-Nucleotidase (GMP) | GMP + H2O -> Guanosine + phosphate | cytosol | 3.1.3.5 | g.209242.CDS.1248 | -
Guanosine ribohydrolase | Guanosine + H2O -> Guanine + D-ribose | cytosol | 3.2.2.1 | g.209242.CDS.460 or g.209242.CDS.848 or g.209242.CDS.2373 | -
5-Nucleotidase (XMP) | H2O + Xanthosine 5-phosphate -> phosphate + xanthosine | cytosol | 3.1.3.5 | g.209242.CDS.1248 | -
Xanthosine hydrolase | H2O + xanthosine -> D-ribose + Xanthine | cytosol | 3.2.2.8 | g.209242.CDS.460 or g.209242.CDS.848 or g.209242.CDS.2373 | -

Genes: g.209242.CDS.1691, g.209242.CDS.1796, g.209242.CDS.2186, g.209242.CDS.1589, g.209242.CDS.379, g.209242.CDS.781, g.209242.CDS.1007, g.209242.CDS.217, g.209242.CDS.2164, g.209242.CDS.1295, g.209242.CDS.649, g.209242.CDS.0, g.209242.CDS.1025, g.209242.CDS.1718, g.209242.CDS.23, g.209242.CDS.1123, g.209242.CDS.2151, g.209242.CDS.2371, g.209242.CDS.2160, g.209242.CDS.895, g.209242.CDS.310, g.209242.CDS.460, g.209242.CDS.848, g.209242.CDS.2373, g.209242.CDS.910, g.209242.CDS.201, g.209242.CDS.1248, g.209242.CDS.1865, g.209242.CDS.1183, g.209242.CDS.1351, g.209242.CDS.1919, g.209242.CDS.1832, g.209242.CDS.1238, g.209242.CDS.991, g.209242.CDS.194